# Cardiolipin Biosynthesis CL(15:1(11Z)/15:1(11Z)/16:1(11Z)/26:0) (PW011854)

Organism: Saccharomyces cerevisiae S288C
Source: YMDB

## Reactions of these enzymes among the pathway's metabolites
1. PA(15:1(11Z)/15:1(11Z)) + Hydrogen Ion + Cytidine triphosphate => Pyrophosphate + CDP-DG(15:1(11Z)/15:1(11Z)); enzyme: Phosphatidate cytidylyltransferase (CDS1), Phosphatidate cytidylyltransferase, mitochondrial (TAM41)
2. CDP-DG(15:1(11Z)/15:1(11Z)) + Glycerol 3-phosphate => PGP(15:1(11Z)/15:1(11Z)) + Hydrogen Ion + Cytidine monophosphate; enzyme: CDP-diacylglycerol--glycerol-3-phosphate 3-phosphatidyltransferase (PGS1)
3. PGP(15:1(11Z)/15:1(11Z)) + Water => Phosphate + PG(15:1(11Z)/15:1(11Z)); enzyme: Phosphatidylglycerophosphatase GEP4, mitochondrial (GEP4)
4. PG(15:1(11Z)/15:1(11Z)) + CDP-DG(16:1(11Z)/26:0) => Cytidine monophosphate + Hydrogen Ion + CL(15:1(11Z)/15:1(11Z)/16:1(11Z)/26:0); enzyme: Cardiolipin synthase (CRD1)
5. CL(15:1(11Z)/15:1(11Z)/16:1(11Z)/26:0) => 1-MLCL(0:0/16:0/16:0/16:0); enzyme: Cld1p (N1P9W4)
6. 2-MLCL(16:0/16:0/16:0/0:0) => CL(15:1(11Z)/15:1(11Z)/16:1(11Z)/26:0); enzyme: Taz1p (N1NWI7)

## Proteins
Probable 1-acyl-sn-glycerol-3-phosphate acyltransferase (SLC1, YDL052C, P33333); Glycerol-3-phosphate O-acyltransferase 1 (GPT1, YBL011W, P32784); Glycerol-3-phosphate O-acyltransferase 2 (GPT2, YKR067W, P36148); Lysophospholipid acyltransferase (ALE1, YOR175C, Q08548); CDP-diacylglycerol--glycerol-3-phosphate 3-phosphatidyltransferase (PGS1, YCL004W, P25578); Phosphatidate cytidylyltransferase (CDS1, YBR029C, P38221); Cardiolipin synthase (CRD1, YDL142C, Q07560); Lipase 5 (TGL5, YOR081C, Q12043); Lipase 4 (TGL4, YKR089C, P36165); Phosphatidylglycerophosphatase GEP4, mitochondrial (GEP4, YHR100C, P38812); Taz1p (N1NWI7); Cld1p (N1P9W4); Mitochondrial distribution and morphology protein 35 (MDM35, YKL053C-A, O60200); Mitochondrial distribution and morphology protein 10 (MDM10, YAL010C, P18409); Maintenance of mitochondrial morphology protein 1 (MMM1, YLL006W, P41800); Mitochondrial distribution and morphology protein 34 (MDM34, YGL219C, P53083); Phosphatidate cytidylyltransferase, mitochondrial (TAM41, YGR046W, P53230); Protein UPS1, mitochondrial (UPS1, YLR193C, Q05776); Lysophosphatidic acid:oleoyl-CoA acyltransferase 1 (LOA1, YPR139C, Q06508); Mitochondrial distribution and morphology protein 12 (MDM12, YOL009C, Q92328)

## Metabolites
Coenzyme A; Glycerol 3-phosphate; Pyrophosphate; LPA(16:0/0:0); Cytidine triphosphate; Palmityl-CoA; Dihydroxyacetone phosphate; Cytidine monophosphate; NADPH; NADP; hexadec-2-enoyl-CoA; palmitoyl-CoA; hydron; water; phosphate; PA(16:0/16:1(9Z)); CL(15:1(11Z)/15:1(11Z)/16:1(11Z)/26:0); 1-MLCL(0:0/16:0/16:0/16:0); 2-MLCL(16:0/16:0/16:0/0:0); CDP-DG(15:1(11Z)/15:1(11Z)); CDP-DG(16:1(11Z)/26:0); PA(15:1(11Z)/15:1(11Z)); PGP(15:1(11Z)/15:1(11Z)); PG(15:1(11Z)/15:1(11Z)); Glycerone phosphate